One subsystem of Model Exported from COBRA Toolbox (emilpaulitz/PCM), a genome-scale metabolic model of an organism or community that the file does not name: 15 reactions and 22 genes.

reaction | equation | compartment | EC | gene rule | PMID
L-arogenate:NADP+ oxidoreductase | Nicotinamide adenine dinucleotide phosphate + Arogenate -> Nicotinamide adenine dinucleotide phosphate - reduced + CO2, carbon dioxide + L-Tyrosine | chloroplast | 1.3.1.78 | ATBur_0_1G24340 | -
prephenate hydro-lyase (decarboxylating; phenylpyruvate-forming) | H+, proton + Prephenate <-> H2O, water + CO2, carbon dioxide + Phenylpyruvate | chloroplast | 4.2.1.91, 4.2.1.51 | ATBur_0_1G17060 or ATBur_0_2G26980 or ATBur_0_3G16960 or ATBur_0_5G29420 | -
L-Phenylalanine:2-oxoglutarate aminotransferase | alpha-Ketoglutarate, 2-Oxoglutarate + Phenylalanine <-> Glutamate + Phenylpyruvate | chloroplast | 2.6.1.1, 2.6.1.9 | ATBur_0_2G21850 or ATBur_0_4G39080 | -
L-arogenate:2-oxoglutarate aminotransferase | alpha-Ketoglutarate, 2-Oxoglutarate + Arogenate <-> Glutamate + Prephenate | chloroplast | 2.6.1.79 | ATBur_0_2G21850 | -
Chorismate pyruvatemutase | Chorismate <-> Prephenate | chloroplast | 5.4.99.5 | ATBur_0_3G38050 | -
prephenate:NADP+ oxidoreductase(decarboxylating) | Nicotinamide adenine dinucleotide phosphate + H+, proton + Prephenate -> Nicotinamide adenine dinucleotide phosphate - reduced + CO2, carbon dioxide + 3-(4-Hydroxyphenyl)pyruvate | chloroplast | 1.3.1.13 | - | -
L-arogenate:2-oxoglutarate aminotransferase | Oxaloacetate + Arogenate <-> Aspartate + Prephenate | chloroplast | 2.6.1.57, 2.6.1.78 | At2g22250 | -
Chorismate pyruvate-lyase (amino-accepting) | Glutamine + Chorismate -> Pyruvate + Glutamate + H+, proton + Anthranilate | chloroplast | 4.1.3.27 | (ATBur_0_2G28700 and At1g24807 and At3g55870 and At5g57890) or (ATBur_0_2G28700 and At1g24909 and At3g55870 and At5g57890) or (ATBur_0_2G28700 and At1g25220 and At3g55870 and At5g57890) or (ATBur_0_2G28700 and At1g24807 and At5g05730 and At5g57890) or (ATBur_0_2G28700 and At1g24909 and At5g05730 and At5g57890) or (ATBur_0_2G28700 and At1g25220 and At5g05730 and At5g57890) | -
(1S,2R)-1-C-(indol-3-yl)glycerol 3-phosphate D-glyceraldehyde-3-phosphate-lyase | Indoleglycerol phosphate <-> 2 H+, proton + Glyceraldehyde 3-phosphate + Indole | chloroplast | 4.2.1.20, 4.1.2.8 | (ATBur_0_3G49860 and ATBur_0_4G34240) or (ATBur_0_3G49860 and ATBur_0_5G53590) | -
N-(5-Phospho-beta-D-ribosyl)anthranilate ketol-isomerase | 3 H+, proton + N-(5-Phospho-D-ribosyl)anthranilate -> 1-(2-Carboxyphenylamino)-1-deoxy-D-ribulose 5-phosphate | chloroplast | 5.3.1.24 | ATBur_0_1G36100 or ATBur_0_5G14430 | -
1-(2-Carboxyphenylamino)-1-deoxy-D-ribulose-5-phosphate carboxy-lyase(cyclizing) | 1-(2-Carboxyphenylamino)-1-deoxy-D-ribulose 5-phosphate -> H2O, water + CO2, carbon dioxide + Indoleglycerol phosphate | chloroplast | 4.1.1.48 | - | -
L-serine hydro-lyase [adding 1-C-(indol-3-yl)glycerol 3-phosphate; L-tryptophan and glyceraldehyde-3-phosphate-forming] | Serine + Indoleglycerol phosphate -> H2O, water + L-Tryptophan + 2 H+, proton + Glyceraldehyde 3-phosphate | chloroplast | 4.2.1.20 | (ATBur_0_3G49860 and ATBur_0_4G34240) or (ATBur_0_3G49860 and ATBur_0_5G53590) | -
AGN dehydratase | H+, proton + Arogenate -> H2O, water + CO2, carbon dioxide + Phenylalanine | chloroplast | 4.2.1.91 | ATBur_0_1G17060 or ATBur_0_2G26980 or ATBur_0_3G16960 or ATBur_0_5G29420 | -
L-serine hydro-lyase (adding indole; L-tryptophan-forming) | Serine + Indole -> H2O, water + L-Tryptophan | chloroplast | 4.2.1.20 | (ATBur_0_3G49860 and ATBur_0_4G34240) or (ATBur_0_3G49860 and ATBur_0_5G53590) | -
N-(5-Phospho-D-ribosyl)anthranilate:pyrophosphate phosphoribosyl-transferase | Diphosphate, Pyrophosphate + N-(5-Phospho-D-ribosyl)anthranilate <-> Anthranilate + 5-Phosphoribosyl 1-pyrophosphate | chloroplast | 2.4.2.18 | ATBur_0_5G25720 | -

Subsystem: Phenylalanine, tyrosine and tryptophan biosynthesis